1262946.0 (lanl/friendlyNets): Fatty acid elongation
Organism: Roseburia sp. CAG:380
6 reactions and 1 gene.
The model file names no subsystems; reactions are grouped by the subsystem or pathway that their identifiers have in BiGG, VMH, KEGG or MetaCyc, so a group may be only a fragment of its pathway.

reaction | equation | compartment | EC | gene rule | PMID
Hexanoyl-CoA:acetyl-CoA C-acyltransferase | Hexanoyl-CoA + Acetyl-CoA ⇌ 3-Oxooctanoyl-CoA + CoA | cytosol | 2.3.1.16 | CDC94051.1 | -
Octanoyl-CoA:acetyl-CoA C-acyltransferase | Octanoyl-CoA + Acetyl-CoA ⇌ 3-Oxodecanoyl-CoA + CoA | cytosol | 2.3.1.16 | CDC94051.1 or CDC94051.1 | -
myristoyl-CoA:acetylCoA C-myristoyltransferase | Myristoyl-CoA + Acetyl-CoA ⇌ 3-Oxopalmitoyl-CoA + CoA | cytosol | 2.3.1.155, 2.3.1.16 | CDC94051.1 | -
Decanoyl-CoA:acetyl-CoA C-acyltransferase | Decanoyl-CoA + Acetyl-CoA ⇌ 3-Oxododecanoyl-CoA + CoA | cytosol | 2.3.1.16 | CDC94051.1 or CDC94051.1 | -
butanoyl-CoA:acetyl-CoA C-butanoyltransferase | Butyryl-CoA + Acetyl-CoA ⇌ 3-Oxohexanoyl-CoA + CoA | cytosol | 2.3.1.16, 2.3.1.9 | CDC94051.1 or CDC94051.1 | -
Lauroyl-CoA:acetyl-CoA C-acyltransferase | Lauroyl-CoA + Acetyl-CoA ⇌ 3-Oxotetradecanoyl-CoA + CoA | cytosol | 2.3.1.16 | CDC94051.1 or CDC94051.1 | -